HMR2 (ImNotaGit/MTA): Glycosphingolipid biosynthesis-lacto and neolacto series
Organism: Homo sapiens
51 reactions and 27 genes.

1. Lactosylceramide 1, 3-N-Acetyl-Beta-D-Glucosaminyltransferase (HMR_0859), EC 2.4.1.206
   LacCer pool + UDP-N-acetylglucosamine => lc3Cer + UDP  (cytosol)
   Genes: B3GNT5

2. Glucosaminylgalactosylglucosylceramide Beta-Galactosyltransferase (HMR_0860), EC 2.4.1.86
   lc3Cer + UDP-galactose => lc4Cer + UDP  (cytosol)
   Genes: B3GALT2 or B3GALT1 or B3GALT5

3. HMR_0861, EC 2.4.99.6
   CMP-N-acetylneuraminate + lc4Cer => 3-isoLM1 + CMP  (cytosol)
   Genes: ST3GAL4 or ST3GAL3

4. HMR_0862, EC 2.4.1.65
   3-isoLM1 + GDP-L-fucose => fuc-3-isoLM1 + GDP  (cytosol)
   Genes: FUT5 or FUT6 or FUT3

5. HMR_0863, EC 2.4.1.65
   GDP-L-fucose + lc4Cer => fuc-Lc4Cer + GDP  (cytosol)
   Genes: FUT5 or FUT6 or FUT3

6. Galactoside 2-Alpha-L-Fucosyltransferase (HMR_0864), EC 2.4.1.69
   GDP-L-fucose + lc4Cer => GDP + IV2Fuc-Lc4Cer  (cytosol)
   Genes: FUT1 or FUT2

7. HMR 0867 (HMR_0867), EC 2.4.1.40
   IV2Fuc-Lc4Cer + UDP-N-acetyl-D-galactosamine => type I A glycolipid + UDP  (cytosol)
   Genes: ABO or ENSG00000256062

8. 3-Galactosyl-N-Acetylglucosaminide 4-Alpha-L-Fucosyltransferase (HMR_0870), EC 2.4.1.65
   GDP-L-fucose + type I A glycolipid => fucacgalfucgalacglcgalgluside heparan sulfate + GDP  (cytosol)
   Genes: FUT5 or FUT6 or FUT3

9. Fucosylgalactoside 3-Alpha-Galactosyltransferase (HMR_0868), EC 2.4.1.37
   IV2Fuc-Lc4Cer + UDP-galactose => type I B glycolipid + UDP  (cytosol)
   Genes: ABO or ENSG00000256062

10. 3-Galactosyl-N-Acetylglucosaminide 4-Alpha-L-Fucosyltransferase (HMR_0873), EC 2.4.1.65
   G00040 + GDP <=> GDP-L-fucose + type I B glycolipid  (cytosol)
   Genes: FUT5 or FUT6 or FUT3

11. HMR_0866, EC 2.4.1.69
   G00038 + GDP-L-fucose => GDP + type I B glycolipid  (cytosol)
   Genes: FUT1 or FUT2

12. HMR_0871, EC 2.4.1.65
   GDP-L-fucose + IV2Fuc-Lc4Cer => GDP + IV2Fuc,III4Fuc-Lc4Cer  (cytosol)
   Genes: FUT5 or FUT6 or FUT3

13. 4-Galactosyl-N-Acetylglucosaminide 3-Alpha-L-Fucosyltransferase (HMR_0878), EC 2.4.1.152, 2.4.1.-
   GDP-L-fucose + sialyl-3-paragloboside => GDP + IV3NeuAc,III3Fuc-nLc4Cer  (cytosol)
   Genes: FUT9 or FUT7 or FUT4

14. HMR_0880, EC 2.4.1.69
   GDP-L-fucose + nLc5Cer(G00051) => GDP + type II B antigen  (cytosol)
   Genes: FUT1 or FUT2

15. HMR_0882, EC 2.4.1.152, 2.4.1.-
   GDP-L-fucose + IV2Fuc-nLc4Cer => GDP + III3,IV2Fuc-nLc4Cer  (cytosol)
   Genes: FUT9 or FUT7 or FUT4

16. HMR_0883, EC 2.4.1.69
   GDP-L-fucose + paragloboside => GDP + IV2Fuc-nLc4Cer  (cytosol)
   Genes: FUT1 or FUT2

17. HMR_0881, EC 2.4.1.37
   IV2Fuc-nLc4Cer + UDP-galactose => type II B antigen + UDP  (cytosol)
   Genes: ABO or ENSG00000256062

18. HMR_0884, EC 2.4.1.40
   IV2Fuc-nLc4Cer + UDP-N-acetyl-D-galactosamine => type II A antigen + UDP  (cytosol)
   Genes: ABO or ENSG00000256062

19. HMR_0885, EC 2.4.1.-
   type II A antigen + UDP-galactose => G00057 + UDP  (cytosol)

20. HMR_0886, EC 2.4.1.69
   G00057 + GDP-L-fucose => GDP + type III H glycolipid  (cytosol)
   Genes: FUT1 or FUT2

21. HMR_0887, EC 2.4.1.40
   type III H glycolipid + UDP-N-acetyl-D-galactosamine => type III A glycolipid + UDP  (cytosol)
   Genes: ABO or ENSG00000256062

22. HMR_0888, EC 2.4.1.152, 2.4.1.65, 2.4.1.-
   GDP-L-fucose + paragloboside => GDP + III3Fuc-nLc4Cer  (cytosol)
   Genes: FUT5 or FUT6 or FUT3 or FUT9 or FUT4

23. HMR_0893, EC 2.4.1.152, 2.4.1.65, 2.4.1.-
   GDP-L-fucose + nLc8Cer => G00084 + GDP  (cytosol)
   Genes: FUT5 or FUT6 or FUT3 or FUT9 or FUT4

24. HMR_0894, EC 2.4.1.152, 2.4.1.65, 2.4.1.-
   G00084 + GDP-L-fucose => G00085 + GDP  (cytosol)
   Genes: FUT5 or FUT6 or FUT3 or FUT9 or FUT4

25. HMR_0895, EC 2.4.1.152, 2.4.1.65, 2.4.1.-
   G00085 + GDP-L-fucose => G00086 + GDP  (cytosol)
   Genes: FUT5 or FUT6 or FUT3 or FUT9 or FUT4

26. HMR_0896, EC 2.4.1.152, 2.4.1.65, 2.4.1.-
   GDP-L-fucose + nLc6Cer => GDP + V3Fuc-nLc6Cer  (cytosol)
   Genes: FUT5 or FUT6 or FUT3 or FUT9 or FUT4

27. HMR_0897, EC 2.4.1.152, 2.4.1.65, 2.4.1.-
   GDP-L-fucose + V3Fuc-nLc6Cer => GDP + V3Fuc,III3Fuc-nLc6Cer  (cytosol)
   Genes: FUT5 or FUT6 or FUT3 or FUT9 or FUT4

28. HMR_0898, EC 2.4.1.69
   GDP-L-fucose + nLc6Cer => GDP + VI2Fuc-nLc6  (cytosol)
   Genes: FUT1 or FUT2

29. HMR_0899, EC 2.4.1.152, 2.4.1.65, 2.4.1.-
   GDP-L-fucose + VI2Fuc-nLc6 => G00081 + GDP  (cytosol)
   Genes: FUT5 or FUT6 or FUT3 or FUT9 or FUT4

30. HMR_0900, EC 2.4.1.152, 2.4.1.65, 2.4.1.-
   G00081 + GDP-L-fucose => G00082 + GDP  (cytosol)
   Genes: FUT5 or FUT6 or FUT3 or FUT9 or FUT4

31. HMR_0901, EC 2.4.1.37
   UDP-galactose + VI2Fuc-nLc6 => G00083 + UDP  (cytosol)
   Genes: ABO or ENSG00000256062

32. HMR_0902, EC 2.4.1.40
   UDP-N-acetyl-D-galactosamine + VI2Fuc-nLc6 => G00072 + UDP  (cytosol)
   Genes: ABO or ENSG00000256062

33. HMR_0903, EC 2.4.1.-
   G00072 + UDP-galactose => G00073 + UDP  (cytosol)

34. HMR_0904, EC 2.4.1.69
   G00073 + GDP-L-fucose => G00074 + GDP  (cytosol)
   Genes: FUT1 or FUT2

35. HMR_0905, EC 2.4.1.40
   G00074 + UDP-N-acetyl-D-galactosamine => type IIIAb + UDP  (cytosol)
   Genes: ABO or ENSG00000256062

36. Galactoside 2-Alpha-L-Fucosyltransferase (HMR_0908), EC 2.4.1.69
   GDP-L-fucose + iso-nLc8Cer => GDP + monofucosyllactoisooctaosylceramide  (cytosol)
   Genes: FUT1 or FUT2

37. Galactoside 2-Alpha-L-Fucosyltransferase (HMR_0909), EC 2.4.1.69
   GDP-L-fucose + monofucosyllactoisooctaosylceramide => G00079 + GDP  (cytosol)
   Genes: FUT1 or FUT2

38. 4-Galactosyl-N-Acetylglucosaminide 3-Alpha-L-Fucosyltransferase (HMR_0911), EC 2.4.1.152, 2.4.1.65, 2.4.1.-
   GDP-L-fucose + nLc6Cer => GDP + III3Fuc-nLc6Cer  (cytosol)
   Genes: FUT5 or FUT6 or FUT3 or FUT9 or FUT4

39. HMR_0865, EC 2.4.1.87
   lc4Cer + UDP-galactose => G00038 + UDP  (cytosol)

40. HMR 0875 (HMR_0875), EC 2.4.1.-
   lc3Cer + UDP-galactose => paragloboside + UDP  (cytosol)
   Genes: B4GALT1 or B4GALT2 or B4GALT4 or B4GALT3

41. Neolactotetraosylceramide Alpha-2, 3-Sialyltransferase (HMR_0876), EC 2.4.99.10
   CMP-N-acetylneuraminate + paragloboside => CMP + sialyl-3-paragloboside  (cytosol)
   Genes: ST3GAL6

42. Alpha-N-Acetylneuraminate Alpha-2, 8-Sialyltransferase (HMR_0877), EC 2.4.99.8
   CMP-N-acetylneuraminate + sialyl-3-paragloboside => 3,8-LD1 + CMP  (cytosol)
   Genes: ST8SIA1

43. HMR_0879, EC 2.4.1.87
   paragloboside + UDP-galactose => nLc5Cer(G00051) + UDP  (cytosol)

44. N-Acetyllactosaminide Beta-1, 3-N-Acetylglucosaminyltransferase (HMR_0889), EC 2.4.1.149, 2.4.1.-
   paragloboside + UDP-N-acetylglucosamine => nLc5Cer + UDP  (cytosol)
   Genes: B3GNT2 or B4GAT1 or B3GNT4 or B3GNT3

45. HMR 0890 (HMR_0890), EC 2.4.1.-
   nLc5Cer + UDP-galactose => nLc6Cer + UDP  (cytosol)
   Genes: B4GALT1 or B4GALT2 or B4GALT4 or B4GALT3

46. HMR_0891, EC 2.4.1.149, 2.4.1.-
   nLc6Cer + UDP-N-acetylglucosamine => nLc7Cer + UDP  (cytosol)
   Genes: B3GNT2 or B4GAT1 or B3GNT4 or B3GNT3

47. HMR_0892, EC 2.4.1.-
   nLc7Cer + UDP-galactose => nLc8Cer + UDP  (cytosol)

48. HMR 0906 (HMR_0906), EC 2.4.1.150
   nLc6Cer + UDP-N-acetylglucosamine => G00077 + UDP  (cytosol)
   Genes: GCNT2

49. HMR 0907 (HMR_0907), EC 2.4.1.-
   G00077 + UDP-galactose => iso-nLc8Cer + UDP  (cytosol)

50. HMR 0910 (HMR_0910), EC 2.4.99.10
   CMP-N-acetylneuraminate + nLc6Cer => CMP + VI3NeuAc-nLc6Cer  (cytosol)
   Genes: ST3GAL6

51. UDP-Alpha-D-Galactose:Sphingosine 1-Beta-Galactosyltransferase (HMR_0912), EC 2.4.1.23
   sphingosine + UDP-galactose <=> psychosine + UDP  (cytosol)